One subsystem of Path2Models BMID000000141542, a genome-scale metabolic model of Brucella suis (strain ATCC 23445 / NCTC 10510): 1 reaction and 1 gene.
The model assigns no subsystems; reactions are grouped by the KEGG pathway of their KEGG reaction, so a group may be only a fragment of its pathway. Arrows are two-way because the pipeline did not curate directions.

1. delta2-isopentenyl-diphosphate:tRNA isopentenyltransferase, EC 2.5.1.75, 2.5.1.8
   Dimethylallyl diphosphate + polynucleotide <-> diphosphate(3-) + tRNA containing 6-isopentenyladenosine  (intracellular)
   Genes: BSUIS_A1441
   KEGG R01122

Subsystem: Zeatin biosynthesis